AGORA2 Escherichia coli KTE178: Folate metabolism
Organism: Escherichia coli KTE178
24 reactions and 20 genes.

1. 4-amino-4-deoxychorismate synthase (ADCS), EC 2.6.1.85
   chorismate + L-glutamine → 4-amino-4-deoxychorismate + L-glutamate  (cytosol)
   Genes: 1181726.3.2585_22.peg or 1181726.3.4357_21.peg
   MetaNetX MNXR30623

2. 4-aminobenzoate synthase (ADCL), EC 4.1.3.38
   4-amino-4-deoxychorismate → 4-Aminobenzoate + H+ + Pyruvate  (cytosol)
   Genes: 1181726.3.1661.peg
   MetaNetX MNXR467

3. dihydropteroate synthase (DHPS), EC 2.5.1.15
   2-Amino-4-hydroxy-6-hydroxymethyl-7,8-dihydropteridine + 4-Aminobenzoate → Dihydropteroate + H2O  (cytosol)
   Genes: A137_RS04935
   MetaNetX MNXR1587

4. dihydrofolate synthase (DHFS), EC 6.3.2.12
   ATP + Dihydropteroate + L-glutamate → ADP + 7,8-Dihydrofolate + H+ + phosphate  (cytosol)
   Genes: 1181726.3.3190_11_19.peg
   MetaNetX MNXR32670

5. dihydrofolate reductase (DHFOR2), EC 1.5.1.3
   7,8-Dihydrofolate + NADP+ ⇌ Folate + NADPH  (cytosol)
   Genes: A137_RS13440 or (A137_RS21720 or A137_RS00640)
   MetaNetX MNXR2269

6. Dihydrofolate Reductase (DHFR), EC 1.5.1.3
   7,8-Dihydrofolate + H+ + NADPH ⇌ NADP+ + 5,6,7,8-Tetrahydrofolate  (cytosol)
   Genes: 1181726.3.586_12.peg
   Rhea 15012; KEGG R00939; MetaNetX MNXR97401

7. TetrahydrofolateL-glutamate gamma-ligase (ADP-forming) (FPGS_tm), EC 6.3.2.17
   ATP + L-glutamate + 5,6,7,8-Tetrahydrofolate → ADP + H+ + phosphate + Tetrahydrofolyl-[Glu](2)  (cytosol)
   Genes: 1181726.3.3190_11_19.peg
   MetaNetX MNXR82872

8. dihydropteroate synthase (FOLD3), EC 2.5.1.15
   2-Amino-4-hydroxy-6-hydroxymethyl-7,8-dihydropteridine diphosphate + 4-Aminobenzoate → Dihydropteroate + Diphosphate  (cytosol)
   Genes: 1181726.3.4177.peg
   MetaNetX MNXR69004

9. Folylpolyglutamate Synthetase (10Fthf) (FPGS7), EC 6.3.2.17
   10-Formyltetrahydrofolate + ATP + 4 L-glutamate → 10-formyltetrahydrofolate-[Glu](5) + ADP + 3 H2O + H+ + phosphate  (cytosol)
   Genes: A137_RS09555 and A137_RS09555
   MetaNetX MNXR81305

10. alkaline phosphatase (Dihydroneopterin) (AKP1), EC 3.1.3.1
   7,8-dihydroneopterin 3-triphosphate(4-) + 3 H2O → Dihydroneopterin + 2 H+ + 3 phosphate  (cytosol)
   Genes: A137_RS20080
   MetaNetX MNXR603

11. dihydroneopterin aldolase (DHNPA), EC 4.1.2.25
   Dihydroneopterin → 2-Amino-4-hydroxy-6-hydroxymethyl-7,8-dihydropteridine + glycolaldehyde  (cytosol)
   Genes: 1181726.3.4063_7.peg
   MetaNetX MNXR1567

12. 2-amino-4-hydroxy-6-hydroxymethyldihydropteridine diphosphokinase (HPPK), EC 2.7.6.3
   2-Amino-4-hydroxy-6-hydroxymethyl-7,8-dihydropteridine + ATP → 2-Amino-4-hydroxy-6-hydroxymethyl-7,8-dihydropteridine diphosphate + AMP + H+  (cytosol)
   Genes: 1181726.3.693.peg
   MetaNetX MNXR55638

13. Meso-diaminopimelate D-dehydrogenase (DAPMDH), EC 1.4.1.16
   meso-2,6-Diaminoheptanedioate + H2O + NADP+ ⇌ H+ + L-2-Amino-6-oxopimelate + NADPH + Ammonium  (cytosol)
   Genes: 1181726.3.3722.peg
   MetaNetX MNXR93769

14. Dihydroneopterin triphosphate pyrophosphatase (DNTPPA), EC 3.6.1.-
   7,8-dihydroneopterin 3-triphosphate(4-) + H2O → Dihydroneopterin monophosphate + H+ + Diphosphate  (cytosol)
   MetaNetX MNXR1717

15. Dihydroneopterin monophosphate dephosphorylase (DNMPPA), EC 3.6.1.-
   Dihydroneopterin monophosphate + H2O → Dihydroneopterin + phosphate  (cytosol)
   MetaNetX MNXR1716

16. 5-Formethyltetrahydrofolate Cyclo-Ligase (FTHFCL), EC 6.3.3.2
   5-formyltetrahydrofolate(2-) + ATP → ADP + 5,10-Methenyltetrahydrofolate + phosphate  (cytosol)
   Genes: A137_RS06725
   Rhea 10491; KEGG R02301; MetaNetX MNXR99668

17. Methenyltetrahydrofolate Cyclohydrolase (MTHFC), EC 3.5.4.9
   H2O + 5,10-Methenyltetrahydrofolate ⇌ 10-Formyltetrahydrofolate + H+  (cytosol)
   Genes: A137_RS19365 and A137_RS19365
   Rhea 23703; KEGG R01655; MetaNetX MNXR101748

18. formyltetrahydrofolate deformylase (FTHFD), EC 3.5.1.10
   10-Formyltetrahydrofolate + H2O → Formate + H+ + 5,6,7,8-Tetrahydrofolate  (cytosol)
   Genes: A137_RS15150
   MetaNetX MNXR2317

19. Methylenetetrahydrofolate Dehydrogenase (NADP) (MTHFD), EC 1.5.1.5
   5,10-Methylenetetrahydrofolate + NADP+ ⇌ 5,10-Methenyltetrahydrofolate + NADPH  (cytosol)
   Genes: A137_RS19365 and A137_RS19365
   Rhea 22815; KEGG R01220; MetaNetX MNXR101749

20. methylenetetrahydrofolate reductase NADPH2 (METFR), EC 1.5.1.20
   5-Methyltetrahydrofolate + NADP+ ⇌ 2 H+ + 5,10-Methylenetetrahydrofolate + NADPH  (cytosol)
   Genes: A137_RS01085
   MetaNetX MNXR3645

21. GTP 7, 8-8, 9-Dihydrolase (r0120), EC 3.5.4.16
   GTP + H2O → Formamidopyrimidine nucleoside triphosphate  (cytosol)
   Genes: A137_RS10335
   MetaNetX MNXR2834

22. Formamidopyrimidine Nucleoside Triphosphate 7, 8-8, 9-Dihydrolase (r0775), EC 3.5.4.16
   Formamidopyrimidine nucleoside triphosphate + H2O → 2,5-Diaminopyrimidine nucleoside triphosphate + Formate + H+  (cytosol)
   Genes: A137_RS10335
   MetaNetX MNXR85297

23. GTP 7, 8-8, 9-Dihydrolase (r0777), EC 3.5.4.16
   2,5-Diaminopyrimidine nucleoside triphosphate → 2,5-Diamino-6-(5-triphosphoryl-3,4-trihydroxy-2-oxopentyl)- amino-4-oxopyrimidine  (cytosol)
   Genes: A137_RS10335
   MetaNetX MNXR74388

24. 2-Amino-4-Hydroxy-6- (Erythro-1, 2, 3-Trihydroxypropyl) Dihydropteridine Triphosphate 7, 8-8, 9-Dihydrolase (r0708), EC 3.5.4.16
   7,8-dihydroneopterin 3-triphosphate(4-) + H2O → 2,5-Diamino-6-(5-triphosphoryl-3,4-trihydroxy-2-oxopentyl)- amino-4-oxopyrimidine  (cytosol)
   Genes: A137_RS10335
   MetaNetX MNXR74304